formylTHFbiosynthesisII in an organism or community that the file does not name
Subsystem of PlantCoreMetabolism v1.3.0 (cropsinsilico/tissue-specific-FBA-models), a genome-scale metabolic model of an organism or community that the file does not name. It holds 12 reactions and 43 genes.

- 5-METHYL-THF + HOMO-CYS → Tetrahydrofolate + L-Methionine in the plastid. HOMOCYSMETB12-RXN:5-methyltetrahydrofolate--homocysteine S-methyltransferase (EC 2.1.1.13), no gene assigned.
- 0.4 H+ [plastid] + 0.9 ATP [plastid] + 0.1 aATP [plastid] + Tetrahydrofolate [plastid] + Formate [plastid] → 0.7 Pi [cytoplasm] + 0.8 ADP [plastid] + 10-FORMYL-THF [plastid] + 0.3 aPi [cytoplasm] + 0.2 aADP [plastid]. FORMATETHFLIG-RXN:Formate--tetrahydrofolate ligase (EC 6.3.4.3), encoded by Glyma.20G243700 or Glyma.20G243700 or Glyma.10G112700 or Glyma.10G293800 or Glyma.10G112700 or Glyma.20G243700 or Glyma.10G293800 or Glyma.10G293800 or Glyma.10G112700.
- L-Serine + Tetrahydrofolate ⇌ METHYLENE-THF + H2O + Glycine in the plastid. GLYOHMETRANS-RXN:NIL (EC 2.1.2.1), encoded by Glyma.15G090000 or Glyma.15G089900 or Glyma.08G187800 or Glyma.12G170300 or Glyma.13G222300 or Glyma.04G254300 or Glyma.12G159200 or Glyma.09G202000 or Glyma.08G274400 or Glyma.16G108100 or Glyma.14G184500 or Glyma.06G107800 or Glyma.02G217100 or Glyma.13G084900 or Glyma.18G150000 or Glyma.13G077700 or Glyma.03G112900 or Glyma.05G152100 or Glyma.08G108900.
- 5-METHYL-THF + HOMO-CYS → L-Methionine + Tetrahydrofolate in the cytoplasm. HOMOCYSMETB12-RXN:5-methyltetrahydrofolate--homocysteine S-methyltransferase (EC 2.1.1.13), no gene assigned.
- L-Serine + Tetrahydrofolate ⇌ Glycine + H2O + METHYLENE-THF in the cytoplasm. GLYOHMETRANS-RXN:NIL (EC 2.1.2.1), encoded by Glyma.15G090000 or Glyma.15G089900 or Glyma.08G187800 or Glyma.12G170300 or Glyma.13G222300 or Glyma.04G254300 or Glyma.12G159200 or Glyma.09G202000 or Glyma.08G274400 or Glyma.16G108100 or Glyma.14G184500 or Glyma.06G107800 or Glyma.02G217100 or Glyma.13G084900 or Glyma.18G150000 or Glyma.13G077700 or Glyma.03G112900 or Glyma.05G152100 or Glyma.08G108900.
- NADH + H+ + METHYLENE-THF → NAD + 5-METHYL-THF in the cytoplasm. 1.5.1.20-RXN:Methylenetetrahydrofolate reductase (NADPH), encoded by Glyma.06G325300 or Glyma.04G256100.
- METHYLENE-THF + NADP → 5-10-METHENYL-THF + NADPH in the cytoplasm. METHYLENETHFDEHYDROG-NADP-RXN:Methylenetetrahydrofolate dehydrogenase (NADP+) (EC 1.5.1.5), encoded by Glyma.03G000600 or Glyma.06G315600 or Glyma.09G262300 or Glyma.19G209700 or Glyma.18G229900 or Glyma.06G316100 or Glyma.03G212700 or Glyma.03G065800.
- 5-10-METHENYL-THF + H2O → 10-FORMYL-THF + H+ in the cytoplasm. METHENYLTHFCYCLOHYDRO-RXN:Methenyltetrahydrofolate cyclohydrolase (EC 3.5.4.9), encoded by Glyma.06G316100 or Glyma.03G000600 or Glyma.03G212700 or Glyma.06G316100 or Glyma.06G315600 or Glyma.19G209700 or Glyma.03G212700 or Glyma.03G065800 or Glyma.03G065800 or Glyma.18G229900 or Glyma.09G262300 or Glyma.09G262300 or Glyma.18G229900 or Glyma.03G212700 or Glyma.19G209700 or Glyma.19G209700 or Glyma.06G315600.
- H+ + Dihydrofolate + NADPH → NADP + Tetrahydrofolate in the mitochondrion. DIHYDROFOLATEREDUCT-RXN:Dihydrofolate reductase (EC 1.5.1.3), encoded by Glyma.19G121600 or Glyma.02G211600 or Glyma.12G041000 or Glyma.11G115200 or Glyma.04G010800 or Glyma.06G010600 or Glyma.03G004300.
- L-Serine + Tetrahydrofolate ⇌ METHYLENE-THF + Glycine + H2O in the mitochondrion. GLYOHMETRANS-RXN:NIL (EC 2.1.2.1), encoded by Glyma.15G090000 or Glyma.15G089900 or Glyma.08G187800 or Glyma.12G170300 or Glyma.13G222300 or Glyma.04G254300 or Glyma.12G159200 or Glyma.09G202000 or Glyma.08G274400 or Glyma.16G108100 or Glyma.14G184500 or Glyma.06G107800 or Glyma.02G217100 or Glyma.13G084900 or Glyma.18G150000 or Glyma.13G077700 or Glyma.03G112900 or Glyma.05G152100 or Glyma.08G108900.
- NAD + Glycine + Tetrahydrofolate → METHYLENE-THF + NH3 + NADH + CARBON-DIOXIDE in the mitochondrion. GCVMULTI-RXN:NIL, encoded by Glyma.07G221300 or Glyma.07G203500 or Glyma.20G019600 or Glyma.20G019700.
- METHYLENE-THF + dUMP → Dihydrofolate + dTMP in the mitochondrion. THYMIDYLATESYN-RXN:Thymidylate synthase (EC 2.1.1.45), encoded by Glyma.12G041000 or Glyma.11G115200 or Glyma.04G010800 or Glyma.06G010600.

Genes: Glyma.20G243700, Glyma.10G112700, Glyma.10G293800, Glyma.19G121600, Glyma.02G211600, Glyma.12G041000, Glyma.11G115200, Glyma.04G010800, Glyma.06G010600, Glyma.03G004300, Glyma.15G090000, Glyma.15G089900, Glyma.08G187800, Glyma.12G170300, Glyma.13G222300, Glyma.04G254300, Glyma.12G159200, Glyma.09G202000, Glyma.08G274400, Glyma.16G108100, Glyma.14G184500, Glyma.06G107800, Glyma.02G217100, Glyma.13G084900, Glyma.18G150000, Glyma.13G077700, Glyma.03G112900, Glyma.05G152100, Glyma.08G108900, Glyma.07G221300, Glyma.07G203500, Glyma.20G019600, Glyma.20G019700, Glyma.06G325300, Glyma.04G256100, Glyma.06G316100, Glyma.03G000600, Glyma.03G212700, Glyma.06G315600, Glyma.19G209700, Glyma.03G065800, Glyma.18G229900, Glyma.09G262300